6-hydroxymethyl-dihydropterin diphosphate biosynthesis III (Chlamydia) in Edwardsiella ictaluri
Subsystem of Edwardsiella_ictaluri_Metacyc (JunGeng/Microbiota-D3), a genome-scale metabolic model of Edwardsiella ictaluri. It holds 3 reactions and 3 genes.

1. dihydroneopterin aldolase;7,8-dihydroneopterin aldolase, EC 4.1.2.25
   7,8-dihydroneopterin -> 6-(hydroxymethyl)-7,8-dihydropterin + glycolaldehyde  (system)
   Genes: folB [WP_015869962.1]

2. 2-amino-4-hydroxy-6-hydroxymethyldihydropteridine pyrophosphokinase;ATP:2-amino-4-hydroxy-6-hydroxymethyl-7,8-dihydropteridine 6-diphosphotransferase;2-amino-4-hydroxy-6-hydroxymethyldihydropteridine diphosphokinase;6-hydroxymethyl-7,8-dihydropterin pyrophosphokinase, EC 2.7.6.3
   6-(hydroxymethyl)-7,8-dihydropterin + ATP -> AMP + (7,8-dihydropterin-6-yl)methyl diphosphate + H+  (system)
   Genes: folK [WP_015870201.1]

3. GTP cyclohydrolase II, EC 3.5.4.25
   GTP + 3 H2O -> 2,5-diamino-6-(5-phospho-D-ribosylamino)pyrimidin-4(3H)-one + formate + diphosphate + 2 H+  (system)
   Genes: ribA [WP_015871643.1]